Peptidoglycan biosynthesis - Mycolicibacterium gilvum Spyr1
KEGG pathway msp00550
Organism: Mycolicibacterium gilvum Spyr1 (Prokaryotes > Bacteria > Actinomycetota > Mycolicibacterium)
Genes are placed on KEGG's reference pathway by orthology. The organism may not use every step.
Class: Metabolism > Glycan biosynthesis and metabolism

[Reactions]
- UDP-N-acetyl-alpha-D-glucosamine => UDP-N-acetyl-3-(1-carboxyvinyl)-D-glucosamine. Phosphoenolpyruvate + UDP-N-acetyl-alpha-D-glucosamine <=> UDP-N-acetyl-3-(1-carboxyvinyl)-D-glucosamine + Orthophosphate (R00660, EC 2.5.1.7). Catalysed by UDP-N-acetylglucosamine 1-carboxyvinyltransferase: Mspyr1_17540.
- UDP-N-acetyl-3-(1-carboxyvinyl)-D-glucosamine => UDP-N-acetylmuramate. UDP-N-acetylmuramate + NAD+ <=> UDP-N-acetyl-3-(1-carboxyvinyl)-D-glucosamine + NADH + H+ (R03191, EC 1.3.1.98). Catalysed by UDP-N-acetylmuramate dehydrogenase: Mspyr1_06940.
- UDP-N-acetylmuramate => UDP-N-acetylmuramoyl-L-alanine. ATP + UDP-N-acetylmuramate + L-Alanine <=> ADP + Orthophosphate + UDP-N-acetylmuramoyl-L-alanine (R03193, EC 6.3.2.8). Catalysed by UDP-N-acetylmuramate--alanine ligase: Mspyr1_23220.
- UDP-N-acetylmuramoyl-L-alanine => UDP-N-acetylmuramoyl-L-alanyl-D-glutamate. ATP + UDP-N-acetylmuramoyl-L-alanine + D-Glutamate <=> ADP + Orthophosphate + UDP-N-acetylmuramoyl-L-alanyl-D-glutamate (R02783, EC 6.3.2.9). Catalysed by UDP-N-acetylmuramoylalanine--D-glutamate ligase: Mspyr1_23190.
- UDP-N-acetylmuramoyl-L-alanyl-gamma-D-glutamyl-L-lysine + D-Alanyl-D-alanine => UDPMurNAc(oyl-L-Ala-D-gamma-Glu-L-Lys-D-Ala-D-Ala). ATP + UDP-N-acetylmuramoyl-L-alanyl-gamma-D-glutamyl-L-lysine + D-Alanyl-D-alanine <=> ADP + Orthophosphate + UDPMurNAc(oyl-L-Ala-D-gamma-Glu-L-Lys-D-Ala-D-Ala) (R04573, EC 6.3.2.10). Catalysed by UDP-N-acetylmuramoyl-tripeptide--D-alanyl-D-alanine ligase: Mspyr1_23170.
- UDPMurNAc(oyl-L-Ala-D-gamma-Glu-L-Lys-D-Ala-D-Ala) + di-trans,poly-cis-Undecaprenyl phosphate => MurAc(oyl-L-Ala-D-gamma-Glu-L-Lys-D-Ala-D-Ala)-diphospho-undecaprenol. UDPMurNAc(oyl-L-Ala-D-gamma-Glu-L-Lys-D-Ala-D-Ala) + di-trans,poly-cis-Undecaprenyl phosphate <=> UMP + MurAc(oyl-L-Ala-D-gamma-Glu-L-Lys-D-Ala-D-Ala)-diphospho-undecaprenol (R05629, EC 2.7.8.13). Catalysed by phospho-N-acetylmuramoyl-pentapeptide-transferase: Mspyr1_23180.
- MurAc(oyl-L-Ala-D-gamma-Glu-L-Lys-D-Ala-D-Ala)-diphospho-undecaprenol => Undecaprenyl-diphospho-N-acetylmuramoyl-(N-acetylglucosamine)-L-alanyl-gamma-D-glutamyl-L-lysyl-D-alanyl-D-alanine. MurAc(oyl-L-Ala-D-gamma-Glu-L-Lys-D-Ala-D-Ala)-diphospho-undecaprenol + UDP-N-acetyl-alpha-D-glucosamine <=> Undecaprenyl-diphospho-N-acetylmuramoyl-(N-acetylglucosamine)-L-alanyl-gamma-D-glutamyl-L-lysyl-D-alanyl-D-alanine + UDP (R05662, EC 2.4.1.227). Catalysed by UDP-N-acetylglucosamine--N-acetylmuramyl-(pentapeptide) pyrophosphoryl-undecaprenol N-acetylglucosamine transferase: Mspyr1_23210.
- Undecaprenyl-diphospho-N-acetylmuramoyl-(N-acetylglucosamine)-L-alanyl-gamma-D-glutamyl-L-lysyl-D-alanyl-D-alanine => Undecaprenyl-diphospho-N-acetylmuramoyl-(N-acetylglucosamine)-L-alanyl-D-isoglutaminyl-L-lysyl-D-alanyl-D-alanine. ATP + Undecaprenyl-diphospho-N-acetylmuramoyl-(N-acetylglucosamine)-L-alanyl-gamma-D-glutamyl-L-lysyl-D-alanyl-D-alanine + Ammonia <=> ADP + Orthophosphate + Undecaprenyl-diphospho-N-acetylmuramoyl-(N-acetylglucosamine)-L-alanyl-D-isoglutaminyl-L-lysyl-D-alanyl-D-alanine (R05030, EC 6.3.5.13). Catalysed by lipid II isoglutaminyl synthase (glutamine-hydrolysing): Mspyr1_48890; lipid II isoglutaminyl synthase (glutamine-hydrolysing): Mspyr1_48880.
- UDP-N-acetylmuramoyl-L-alanyl-D-glutamate => UDP-N-acetylmuramoyl-L-alanyl-gamma-D-glutamyl-meso-2,6-diaminopimelate. ATP + UDP-N-acetylmuramoyl-L-alanyl-D-glutamate + meso-2,6-Diaminoheptanedioate <=> ADP + Orthophosphate + UDP-N-acetylmuramoyl-L-alanyl-gamma-D-glutamyl-meso-2,6-diaminopimelate (R02788, EC 6.3.2.13). Catalysed by UDP-N-acetylmuramoyl-L-alanyl-D-glutamate--2,6-diaminopimelate ligase: Mspyr1_23160.
- UDP-N-acetylmuramoyl-L-alanyl-gamma-D-glutamyl-meso-2,6-diaminopimelate + D-Alanyl-D-alanine => UDP-N-acetylmuramoyl-L-alanyl-D-glutamyl-6-carboxy-L-lysyl-D-alanyl-D-alanine. ATP + UDP-N-acetylmuramoyl-L-alanyl-gamma-D-glutamyl-meso-2,6-diaminopimelate + D-Alanyl-D-alanine <=> ADP + Orthophosphate + UDP-N-acetylmuramoyl-L-alanyl-D-glutamyl-6-carboxy-L-lysyl-D-alanyl-D-alanine (R04617, EC 6.3.2.10). Catalysed by UDP-N-acetylmuramoyl-tripeptide--D-alanyl-D-alanine ligase: Mspyr1_23170.
- UDP-N-acetylmuramoyl-L-alanyl-D-glutamyl-6-carboxy-L-lysyl-D-alanyl-D-alanine + di-trans,poly-cis-Undecaprenyl phosphate => Undecaprenyl-diphospho-N-acetylmuramoyl-L-alanyl-D-glutamyl-meso-2,6-diaminopimeloyl-D-alanyl-D-alanine. UDP-N-acetylmuramoyl-L-alanyl-D-glutamyl-6-carboxy-L-lysyl-D-alanyl-D-alanine + di-trans,poly-cis-Undecaprenyl phosphate <=> UMP + Undecaprenyl-diphospho-N-acetylmuramoyl-L-alanyl-D-glutamyl-meso-2,6-diaminopimeloyl-D-alanyl-D-alanine (R05630, EC 2.7.8.13). Catalysed by phospho-N-acetylmuramoyl-pentapeptide-transferase: Mspyr1_23180.
- Undecaprenyl-diphospho-N-acetylmuramoyl-L-alanyl-D-glutamyl-meso-2,6-diaminopimeloyl-D-alanyl-D-alanine => Undecaprenyl-diphospho-N-acetylmuramoyl-(N-acetylglucosamine)-L-alanyl-D-glutamyl-meso-2,6-diaminopimeloyl-D-alanyl-D-alanine. Undecaprenyl-diphospho-N-acetylmuramoyl-L-alanyl-D-glutamyl-meso-2,6-diaminopimeloyl-D-alanyl-D-alanine + UDP-N-acetyl-alpha-D-glucosamine <=> Undecaprenyl-diphospho-N-acetylmuramoyl-(N-acetylglucosamine)-L-alanyl-D-glutamyl-meso-2,6-diaminopimeloyl-D-alanyl-D-alanine + UDP (R05032, EC 2.4.1.227). Catalysed by UDP-N-acetylglucosamine--N-acetylmuramyl-(pentapeptide) pyrophosphoryl-undecaprenol N-acetylglucosamine transferase: Mspyr1_23210.
- UDP-N-acetyl-3-(1-carboxyvinyl)-D-glucosamine => UDP-N-acetylmuramate. UDP-N-acetylmuramate + NADP+ <=> UDP-N-acetyl-3-(1-carboxyvinyl)-D-glucosamine + NADPH + H+ (R03192, EC 1.3.1.98). Catalysed by UDP-N-acetylmuramate dehydrogenase: Mspyr1_06940.
- D-Alanine <=> D-Alanyl-D-alanine. ATP + 2 D-Alanine <=> ADP + Orthophosphate + D-Alanyl-D-alanine (R01150, EC 6.3.2.4). Catalysed by D-alanine-D-alanine ligase: Mspyr1_35620.
- di-trans,poly-cis-Undecaprenyl diphosphate => di-trans,poly-cis-Undecaprenyl phosphate. di-trans,poly-cis-Undecaprenyl diphosphate + H2O <=> di-trans,poly-cis-Undecaprenyl phosphate + Orthophosphate (R05627, EC 3.6.1.27). Catalysed by undecaprenyl-diphosphatase: Mspyr1_23590.

[Other genes on the map]
- Mspyr1_23150: cell division protein FtsI/penicillin-binding protein 2 [K03587; EC 3.4.16.4]
- Mspyr1_00220: cell elongation-specific peptidoglycan D,D-transpeptidase [K05364]
- Mspyr1_42850: D-alanyl-D-alanine carboxypeptidase [K07258; EC 3.4.16.4]
- Mspyr1_35220: D-alanyl-D-alanine carboxypeptidase [K07258; EC 3.4.16.4]
- Mspyr1_35230: D-alanyl-D-alanine carboxypeptidase [K07258; EC 3.4.16.4]
- Mspyr1_47620: D-alanyl-D-alanine carboxypeptidase, serine-type, PBP4 family [K07259; EC 3.4.16.4, 3.4.21.-]
- Mspyr1_16090: D-alanyl-D-alanine carboxypeptidase [K07260; EC 3.4.17.14]
